Peptidoglycan biosynthesis in [Firmicutes] bacterium CAG:631 (metagenomic species pangenome msp_1101)
Subsystem of Gut microbiome atlas model msp_1101, a genome-scale metabolic model of [Firmicutes] bacterium CAG:631 (metagenomic species pangenome msp_1101). It holds 8 reactions.
The model file names no subsystems; reactions are grouped by the subsystem or pathway that their identifiers have in BiGG, VMH, KEGG or MetaCyc, so a group may be only a fragment of its pathway.

reaction | equation | compartment | EC | gene rule | PMID
UDP-N-acetylmuramoyl-L-alanyl-D-glutamyl-L-lysine:alanyl-D-alanine | ATP + Ala-Ala + UDP-N-acetylmuramoyl-L-alanyl-D-glutamyl-L-lysine → ADP + Phosphate + H+ + UDP-N-acetylmuramoyl-L-alanyl-D-glutamyl-L-lysyl-D-alanyl-D-alanine | cytosol | 6.3.2.10 | - | -
UDP-N-acetylmuramoyl-L-alanyl-D-glutamyl-L-lysine:alanyl-D-alanine | ATP + Ala-Ala + UDP-N-acetylmuramoyl-L-alanyl-gamma-D-glutamyl-L-lysine → ADP + Phosphate + H+ + UDPMurAc(oyl-L-Ala-D-gamma-Glu-L-Lys-D-Ala-D-Ala) | cytosol | 6.3.2.10 | - | -
UDPMurAc(oyl-L-Ala-D-gamma-Glu-L-Lys-D-Ala-D-Ala):undecaprenyl- | Undecaprenylphosphate + UDPMurAc(oyl-L-Ala-D-gamma-Glu-L-Lys-D-Ala-D-Ala) ⇌ UMP + MurAc(oyl-L-Ala-D-gamma-Glu-L-Lys-D-Ala-D-Ala)-diphospho- undecaprenol | cytosol | 2.7.8.13 | - | -
UDPMurAc(oyl-L-Ala-D-gamma-Glu-L-Lys-D-Ala-D-Ala):undecaprenyl- | Undecaprenylphosphate + UDP-N-acetylmuramoyl-L-alanyl-D-glutamyl-6-carboxy-L-lysyl-D-alanyl- D-alanine ⇌ UMP + Undecaprenyl-diphospho-N-acetylmuramoyl-L-alanyl-D-glutamyl-meso-2-6-diaminopimeloyl-D-alanyl-D-alanine | cytosol | 2.7.8.13 | - | -
UDP-N-acetylglucosamine-N-acetylmuramyl-(pentapeptide)pyrophosphoryl-undecaprenol N-acetylglucosamine transferase | UDP-N-acetylglucosamine + Undecaprenyl-diphospho-N-acetylmuramoyl-L-alanyl-D-glutamyl-meso-2-6-diaminopimeloyl-D-alanyl-D-alanine ⇌ UDP + Undecaprenyl-diphospho-N-acetylmuramoyl--N-acetylglucosamine-L-ala-D-glu-meso-2-6-diaminopimeloyl-D-ala-D-ala | cytosol | 2.4.1.227 | - | -
UDP-N-acetylglucosamine-N-acetylmuramyl-(pentapeptide)pyrophosphoryl-undecaprenol N-acetylglucosamine transferase | UDP-N-acetylglucosamine + MurAc(oyl-L-Ala-D-gamma-Glu-L-Lys-D-Ala-D-Ala)-diphospho- undecaprenol ⇌ UDP + Undecaprenyl-diphospho-N-acetylmuramoyl-(N-acetylglucosamine)-L-alanyl-gamma-D-glutamyl-L-lysyl-D-alanyl-D-alanine | cytosol | 2.4.1.227 | - | -
ATP:undecaprenol phosphotransferase | ATP + Undecaprenol → ADP + Undecaprenylphosphate | cytosol | 2.7.1.66 | - | -
Undecaprenyl-diphosphate phosphohydrolase | H2O + Bactoprenyl diphosphate → Phosphate + H+ + Undecaprenylphosphate | cytosol | 3.6.1.27 | - | -